A KEGG organism pathway
Organism: Halorhabdus sp. CBA1104 (Prokaryotes > Archaea > Methanobacteriota > Halorhabdus)
Genes are placed on KEGG's reference pathway by orthology. The organism may not use every step.

Reactions:
sn-Glycero-3-phosphocholine => sn-Glycerol 3-phosphate + Choline. sn-Glycero-3-phosphocholine + H2O <=> Choline + sn-Glycerol 3-phosphate (R01030, EC 3.1.4.46). Catalysed by glycerophosphoryl diester phosphodiesterase: Hrd1104_04080.
Glycerone phosphate => sn-Glycerol 1-phosphate. sn-Glycerol 1-phosphate + NAD+ <=> Glycerone phosphate + NADH + H+ (R05679, EC 1.1.1.261). Catalysed by glycerol-1-phosphate dehydrogenase [NAD(P)+]: Hrd1104_06265.
sn-Glycerol 1-phosphate => 3-(O-Geranylgeranyl)-sn-glycerol 1-phosphate. Geranylgeranyl diphosphate + sn-Glycerol 1-phosphate <=> Diphosphate + 3-(O-Geranylgeranyl)-sn-glycerol 1-phosphate (R04158, EC 2.5.1.41). Catalysed by phosphoglycerol geranylgeranyltransferase: Hrd1104_04755.
2,3-Bis-(O-geranylgeranyl)-sn-glycerol 1-phosphate => CDP-2,3-bis-(O-geranylgeranyl)-sn-glycerol. CTP + 2,3-Bis-(O-geranylgeranyl)-sn-glycerol 1-phosphate <=> Diphosphate + CDP-2,3-bis-(O-geranylgeranyl)-sn-glycerol (R08966, EC 2.7.7.67). Catalysed by CDP-2,3-bis-(O-geranylgeranyl)-sn-glycerol synthase: Hrd1104_08500.
CDP-2,3-bis-(O-geranylgeranyl)-sn-glycerol => 2,3-Bis-(O-geranylgeranyl)-sn-glycero-1-phospho-L-serine. CDP-2,3-bis-(O-geranylgeranyl)-sn-glycerol + L-Serine <=> CMP + 2,3-Bis-(O-geranylgeranyl)-sn-glycero-1-phospho-L-serine (R10255, EC 2.7.8.38). Catalysed by archaetidylserine synthase: Hrd1104_09390.
2,3-Bis-(O-geranylgeranyl)-sn-glycerol 1-phosphate => 2,3-Bis-(O-phytanyl)-sn-glycerol 1-phosphate. 2,3-Bis-(O-phytanyl)-sn-glycerol 1-phosphate + 8 NAD+ <=> 2,3-Bis-(O-geranylgeranyl)-sn-glycerol 1-phosphate + 8 NADH + 8 H+ (R10325, EC 1.3.1.101). Catalysed by digeranylgeranylglycerophospholipid reductase: Hrd1104_04765, Hrd1104_09045.
2,3-Bis-(O-geranylgeranyl)-sn-glycerol 1-phosphate => 2,3-Bis-(O-phytanyl)-sn-glycerol 1-phosphate. 2,3-Bis-(O-phytanyl)-sn-glycerol 1-phosphate + 8 NADP+ <=> 2,3-Bis-(O-geranylgeranyl)-sn-glycerol 1-phosphate + 8 NADPH + 8 H+ (R10326, EC 1.3.1.101). Catalysed by digeranylgeranylglycerophospholipid reductase: Hrd1104_04765, Hrd1104_09045.
2,3-Bis-(O-geranylgeranyl)-sn-glycerol 1-phosphate => 2,3-Bis-(O-phytanyl)-sn-glycerol 1-phosphate. 2,3-Bis-(O-phytanyl)-sn-glycerol 1-phosphate + Acceptor <=> 2,3-Bis-(O-geranylgeranyl)-sn-glycerol 1-phosphate + Reduced acceptor (R10331, EC 1.3.7.11). Catalysed by digeranylgeranylglycerophospholipid reductase: Hrd1104_04765, Hrd1104_09045.
Glycerone phosphate => sn-Glycerol 1-phosphate. sn-Glycerol 1-phosphate + NADP+ <=> Glycerone phosphate + NADPH + H+ (R05680, EC 1.1.1.261). Catalysed by glycerol-1-phosphate dehydrogenase [NAD(P)+]: Hrd1104_06265.
sn-Glycerol 3-phosphate <=> Glycerone phosphate. sn-Glycerol 3-phosphate + FAD <=> Glycerone phosphate + FADH2 (R00848, EC 1.1.5.3). Catalysed by glycerol-3-phosphate dehydrogenase: Hrd1104_00770, Hrd1104_07040, glpA (Hrd1104_07410); glycerol-3-phosphate dehydrogenase subunit B: glpB (Hrd1104_07415); glycerol-3-phosphate dehydrogenase subunit C: Hrd1104_07420.
sn-Glycero-3-phosphoethanolamine => Ethanolamine + sn-Glycerol 3-phosphate. sn-Glycero-3-phosphoethanolamine + H2O <=> Ethanolamine + sn-Glycerol 3-phosphate (R01470, EC 3.1.4.46). Catalysed by glycerophosphoryl diester phosphodiesterase: Hrd1104_04080.

Compounds on the reference map, across all species:
Acyl-CoA; L-Serine; Acetaldehyde; sn-Glycerol 3-phosphate; Glycerone phosphate; Choline; Phosphatidylcholine; Ethanolamine; CDP-diacylglycerol; CDP-choline; Phosphatidylglycerol; Ethanolamine phosphate; Phosphatidylethanolamine; Phosphatidate; CDP-glycerol; CDP-ethanolamine; Choline phosphate; sn-Glycerol 1-phosphate; 1,2-Diacyl-sn-glycerol; sn-Glycero-3-phosphocholine; 1-Acyl-sn-glycerol 3-phosphate; 1-Phosphatidyl-D-myo-inositol; N-Methylethanolamine phosphate; sn-Glycero-3-phosphoethanolamine; Phosphatidyl-N-methylethanolamine; Acetylcholine; Phosphatidylserine; Acylglycerone phosphate; 1-Acylglycerophosphoinositol; L-Serine-phosphoethanolamine; Phosphatidylglycerophosphate; 2-Acyl-sn-glycerol 3-phosphate; 1-Acyl-sn-glycero-3-phosphocholine; 2-Acyl-sn-glycero-3-phosphocholine; Phosphatidyl-N-dimethylethanolamine; 1-Acyl-sn-glycero-3-phosphoethanolamine; 3-(O-Geranylgeranyl)-sn-glycerol 1-phosphate; 2,3-Bis-(O-geranylgeranyl)-sn-glycerol 1-phosphate; 2-Acyl-sn-glycero-3-phosphoethanolamine; 2-Acyl-sn-glycero-3-phosphoserine; Aminoacyl-phosphatidylglycerol; Cardiolipin; Triethanolamine; Diethanolamine; Phosphodimethylethanolamine; CDP-2,3-bis-(O-geranylgeranyl)-sn-glycerol; 1-Acyl-sn-glycero-3-phosphoserine; 1-Acyl-sn-glycero-3-phosphoglycerol; Monolysocardiolipin; Diacylglycerylhomoserine; Diacylglyceryl-N,N,N-trimethylhomoserine; 2,3-Bis-(O-geranylgeranyl)-sn-glycero-1-phospho-L-serine; 2,3-Bis-(O-phytanyl)-sn-glycerol 1-phosphate; Heptaprenylglyceryl phosphate; Heptaprenylglycerol; Diacetylheptaprenylglycerol

This pathway is Glycerophospholipid metabolism - Halorhabdus sp. CBA1104.
KEGG pathway hala00564
Class: Metabolism > Lipid metabolism

Related pathways:
Glycolysis / Gluconeogenesis; Glycine, serine and threonine metabolism; Glycerolipid metabolism; Inositol phosphate metabolism; Pyruvate metabolism
